Valine, leucine and isoleucine degradation in an organism or community that the file does not name
Subsystem of model (cdalldorf/coralme), a genome-scale metabolic model of an organism or community that the file does not name. It holds 10 reactions and 8 genes.
The model file names no subsystems; reactions are grouped by the subsystem or pathway that their identifiers have in BiGG, VMH, KEGG or MetaCyc, so a group may be only a fragment of its pathway.

reaction | equation | compartment | EC | gene rule | PMID
2-oxoisovalerate dehydrogenase (acylating; 4-methyl-2-oxopentaoate) | 4-Methyl-2-oxopentanoate + CoA + NAD+ → CO2 + Isovaleryl-CoA + NADH | cytosol | 1.2.1.-, 1.2.1.25, 1.2.4.4, 1.8.1.4, 2.3.1.168 | G_PA14_35530 and G_PA14_35520 and G_PA14_35500 and G_PA14_35490 | -
2-oxoisovalerate dehydrogenase (acylating; 3-methyl-2-oxobutanoate) | 3-Methyl-2-oxobutanoate + CoA + NAD+ → CO2 + Isobutyryl-CoA + NADH | cytosol | 1.2.1.25, 1.2.4.4, 1.8.1.4, 2.3.1.168 | G_PA14_35530 and G_PA14_35520 and G_PA14_35500 and G_PA14_35490 | -
2-oxoisovalerate dehydrogenase (acylating; 3-methyl-2-oxopentanoate) | (S)-3-Methyl-2-oxopentanoate + CoA + NAD+ → 2-Methylbutanoyl-CoA + CO2 + NADH | cytosol | 1.2.1.-, 1.2.1.25, 1.2.4.4, 1.8.1.4, 2.3.1.168 | G_PA14_35530 and G_PA14_35520 and G_PA14_35500 and G_PA14_35490 | -
2-oxoisovalerate dehydrogenase (acylating; 3-methyl-2-oxopentanoate) | 2-Methylbutanoyl-CoA + FAD → Trans-2-Methylbut-2-enoyl-CoA + FADH2 | cytosol | 1.3.99.3, 1.3.8.7 | G_PA14_52900 | -
2 Methylprop 2 enoyl CoA  2 Methylbut 2 enoyl CoA | Trans-2-Methylbut-2-enoyl-CoA + H2O ⇌ (S)-3-Hydroxy-2-methylbutyryl-CoA | cytosol | 4.2.1.17 | - | -
3 hydroxyacyl CoA dehydrogenase  2 Methylacetoacetyl CoA | (S)-3-Hydroxy-2-methylbutyryl-CoA + NAD+ ⇌ 2-Methyl-3-acetoacetyl-CoA + H+ + NADH | cytosol | 1.1.1.178, 1.1.1.35 | - | -
2-Methylacetyl-CoA thiolase | 2-Methyl-3-acetoacetyl-CoA + CoA → Acetyl-CoA + Propanoyl-CoA | cytosol | 2.3.1.16, 2.3.1.9 | - | -
Methylcrotonoyl-CoA carboxylase | 3-Methylbut-2-enoyl-CoA + ATP + Bicarbonate → 3-Methylglutaconyl-CoA + ADP + H+ + Phosphate | cytosol | 6.4.1.4 | G_PA14_38460 and G_PA14_38480 | -
Methylglutaconyl-CoA hydratase | 3-Methylglutaconyl-CoA + H2O → Hydroxymethylglutaryl CoA | cytosol | 4.2.1.18 | G_PA14_38470 | -
3-hydroxyacyl-CoA dehydratase (3-hydroxyisobutyryl-CoA) (mitochondria) | 2-Methylprop-2-enoyl-CoA + H2O → (S)-3-Hydroxyisobutyryl-CoA | cytosol | 4.2.1.17 | - | -